A KEGG organism pathway
Organism: Streptococcus parasanguinis FW213 (Prokaryotes > Bacteria > Bacilli > Streptococcus)
Derived from the reference map by orthology, which does not show that the pathway is active here.

Genes:
  Spaf_1988: beta-galactosidase [K01190; EC 3.2.1.23]
  Spaf_1774: beta-galactosidase [K01190; EC 3.2.1.23]
  nagZ2 (Spaf_0471): glycosyl hydrolase-related protein [K12373; EC 3.2.1.52]
  Spaf_0259: glycosyl hydrolase-related protein [K12373; EC 3.2.1.52]
  Spaf_0257: sugar hydrolase [K01191; EC 3.2.1.24]
  Spaf_0113: alpha-L-fucosidase [K01206; EC 3.2.1.51]
  Spaf_1987: hypothetical protein [K01206; EC 3.2.1.51]

This pathway is Other glycan degradation - Streptococcus parasanguinis FW213.
KEGG pathway scf00511
Class: Metabolism > Glycan biosynthesis and metabolism
